glucosinolate biosynthesis from tyrosine in an organism or community that the file does not name
Subsystem of Andres (Talon-Jost/SynCom), a genome-scale metabolic model of an organism or community that the file does not name. It holds 7 reactions and 5 genes.

1. L-Cysteine hydrogen-sulfide-lyase (deaminating; pyruvate-forming), EC 4.4.1.13, 4.4.1.6, 4.4.1.8
   H2O + L-Cysteine -> H+ + Pyruvate + NH3 + H2S  (cytosol)
   Genes: gnl_DSMZ_unitig_0_quiver_consensus_2224877_2225908 or gnl_DSMZ_unitig_0_quiver_consensus_4082513_4083709 or gnl_DSMZ_unitig_0_quiver_consensus_586561_585299
   KEGG R00782; MetaNetX MNXR96994

2. L-Cystine L-Cysteine-lyase (deaminating), EC 4.4.1.13, 4.4.1.6, 4.4.1.8
   H2O + L-Cystine <-> Pyruvate + NH3 + Thiocysteine  (cytosol)
   Genes: gnl_DSMZ_unitig_0_quiver_consensus_2224877_2225908 or gnl_DSMZ_unitig_0_quiver_consensus_4082513_4083709 or gnl_DSMZ_unitig_0_quiver_consensus_586561_585299
   KEGG R02408; MetaNetX MNXR96943

3. Cystathionine L-homocysteine-lyase (deaminating), EC 4.4.1.13, 4.4.1.6, 4.4.1.8
   H2O + Cystathionine -> Pyruvate + NH3 + Homocysteine  (cytosol)
   Genes: gnl_DSMZ_unitig_0_quiver_consensus_2224730_2225908 or gnl_DSMZ_unitig_0_quiver_consensus_4082513_4083709 or gnl_DSMZ_unitig_0_quiver_consensus_586552_585299

4. Selenocystathionine L-homocysteine-lyase (deaminating), EC 4.4.1.13, 4.4.1.6, 4.4.1.8
   H2O + Selenocystathionine -> Pyruvate + NH3 + Selenohomocysteine  (cytosol)
   Genes: gnl_DSMZ_unitig_0_quiver_consensus_2224730_2225908 or gnl_DSMZ_unitig_0_quiver_consensus_4082513_4083709 or gnl_DSMZ_unitig_0_quiver_consensus_586552_585299
   KEGG R04941; MetaNetX MNXR104316

5. S-Alkyl-L-cysteine alkylthiol-lyase (deaminating), EC 4.4.1.13, 4.4.1.6, 4.4.1.8
   H2O + H+ + S-Alkyl-L-cysteine -> Pyruvate + NH3 + Alkyl thiol  (cytosol)
   Genes: gnl_DSMZ_unitig_0_quiver_consensus_2224730_2225908 or gnl_DSMZ_unitig_0_quiver_consensus_4082513_4083709 or gnl_DSMZ_unitig_0_quiver_consensus_586552_585299
   KEGG R02953; MetaNetX MNXR107849

6. RS-CH2-CH(NH3+)COO- thiol-lyase (deaminating), EC 4.4.1.13, 4.4.1.6, 4.4.1.8
   H2O + H+ + S-Aryl-L-cysteine -> Pyruvate + NH3 + RSH  (cytosol)
   Genes: gnl_DSMZ_unitig_0_quiver_consensus_2224730_2225908 or gnl_DSMZ_unitig_0_quiver_consensus_4082513_4083709 or gnl_DSMZ_unitig_0_quiver_consensus_586552_585299
   KEGG R03528; MetaNetX MNXR108231

7. L-cystathionine L-homocysteine-lyase (deaminating; pyruvate-forming), EC 4.4.1.13, 4.4.1.6, 4.4.1.8
   H2O + (2R)-2-azaniumyl-4-{[(2R)-2-azaniumyl-2-carboxylatoethyl]sulfanyl}butanoate -> Pyruvate + NH3 + Homocysteine  (cytosol)
   Genes: gnl_DSMZ_unitig_0_quiver_consensus_2224730_2225908 or gnl_DSMZ_unitig_0_quiver_consensus_4082513_4083709 or gnl_DSMZ_unitig_0_quiver_consensus_586552_585299